Bradyrhizobium_sp__Leaf396_SEED_model (roschlec/phdproject): Benzoate degradation
Organism: Bradyrhizobium sp. Leaf396
9 reactions and 16 genes.
The model file names no subsystems; reactions are grouped by the subsystem or pathway that their identifiers have in BiGG, VMH, KEGG or MetaCyc, so a group may be only a fragment of its pathway.

1. (S)-3-Hydroxybutanoyl-CoA:NADP+ oxidoreductase (rxn01452_c0), EC 1.1.1.157
   NADP + (S)-3-Hydroxybutyryl-CoA ⇌ NADPH + H+ + Acetoacetyl-CoA  (cytosol_0)
   Genes: (fig|1736363.4.peg.3815 or fig|1736363.4.peg.3718 or fig|1736363.4.peg.4278) or (fig|1736363.4.peg.3815 or fig|1736363.4.peg.3718 or fig|1736363.4.peg.4278)

2. Catechol:oxygen 2,3-oxidoreductase(decyclizing) (rxn00587_c0), EC 1.13.11.2
   O2 + Catechol ⇌ H+ + 2-Hydroxymuconic semialdehyde  (cytosol_0)
   Genes: fig|1736363.4.peg.954

3. 2,3-dihydroxybenzenesulfonate 2,3-dioxygenase (rxn07602_c0), EC 1.13.11.2
   H2O + O2 + 3-Sulfocatechol ⇌ 2 H+ + Sulfite + 2-Hydroxymuconate  (cytosol_0)
   Genes: fig|1736363.4.peg.954

4. Catechol:oxygen 1,2-oxidoreductase(decyclizing) (rxn00588_c0), EC 1.13.11.1
   O2 + Catechol → 2 H+ + cis,cis-Muconate  (cytosol_0)
   Genes: fig|1736363.4.peg.1507 or fig|1736363.4.peg.1507

5. Protocatechuate:oxygen 3,4-oxidoreductase (decyclizing) (rxn01192_c0), EC 1.13.11.3
   O2 + Protocatechuate → 2 H+ + 3-Carboxy-cis,cis-muconate  (cytosol_0)
   Genes: (fig|1736363.4.peg.2182 or fig|1736363.4.peg.5415) or (fig|1736363.4.peg.5416 or fig|1736363.4.peg.2181)

6. 2-Carboxy-2,5-dihydro-5-oxofuran-2-acetate lyase (decyclizing) (rxn02369_c0), EC 5.5.1.2
   4-Carboxymuconolactone ⇌ H+ + 3-Carboxy-cis,cis-muconate  (cytosol_0)
   Genes: fig|1736363.4.peg.3357 or fig|1736363.4.peg.7081

7. rxn03871 (rxn03871_c0), EC 3.1.2.-
   H2O + 2-Oxocyclohexane-1-carbonyl-CoA ⇌ 2 H+ + Pimeloyl-CoA  (cytosol_0)
   Genes: fig|1736363.4.peg.3852

8. 4-Carboxymuconolactone carboxy-lyase (rxn02483_c0), EC 4.1.1.44
   H+ + 4-Carboxymuconolactone → CO2 + 3-oxoadipate-enol-lactone  (cytosol_0)
   Genes: fig|1736363.4.peg.4285

9. 4-Carboxymethylbut-3-en-4-olide enol-lactonohydrolase (rxn02144_c0), EC 3.1.1.24
   H2O + 3-oxoadipate-enol-lactone → H+ + 3-Oxoadipate  (cytosol_0)
   Genes: fig|1736363.4.peg.5058 or fig|1736363.4.peg.7083 or fig|1736363.4.peg.1570

Genes: fig|1736363.4.peg.3815, fig|1736363.4.peg.3718, fig|1736363.4.peg.4278, fig|1736363.4.peg.954, fig|1736363.4.peg.1507, fig|1736363.4.peg.2182, fig|1736363.4.peg.5415, fig|1736363.4.peg.5416, fig|1736363.4.peg.2181, fig|1736363.4.peg.3852, fig|1736363.4.peg.4285, fig|1736363.4.peg.3357, fig|1736363.4.peg.7081, fig|1736363.4.peg.5058, fig|1736363.4.peg.7083, fig|1736363.4.peg.1570